# Vancomycin resistance - Zymomonas mobilis subsp. pomaceae ATCC 29192
KEGG pathway zmp01502
Organism: Zymomonas mobilis subsp. pomaceae ATCC 29192 (Prokaryotes > Bacteria > Alphaproteobacteria > Zymomonas)
Projected from a reference pathway through KEGG orthologs, so not all of it need apply to this organism.
Class: Human Diseases > Drug resistance: antimicrobial

Genes
  Zymop_0429: D-alanine/D-alanine ligase [K01921; EC 6.3.2.4]
  Zymop_1516: alanine racemase [K01775; EC 5.1.1.1]
  Zymop_0436: UDP-N-acetylmuramoylalanyl-D-glutamyl-2,6-diaminopimelate/D-alanyl-D-alanyl ligase [K01929; EC 6.3.2.10]
  Zymop_0435: phospho-N-acetylmuramoyl-pentapeptide-transferase [K01000; EC 2.7.8.13]
  Zymop_0432: UDP-N-acetylglucosamine--N-acetylmuramyl-(pentapeptide) pyrophosphoryl-undecaprenol N-acetylglucosamine transferase [K02563; EC 2.4.1.227]
